# De Novo Triacylglycerol Biosynthesis TG(20:1(11Z)/16:0/20:1(11Z)) (SMP0022598, PW023473)

Organism: Homo sapiens
Category: Metabolite Pathway / Metabolic

## Description
A triglyceride (TG, triacylglycerol, TAG, or triacylglyceride) is an ester derived from glycerol and three fatty acids. Triglycerides are the main constituents of body fat in humans and other animals, as well as vegetable fat. They are also present in the blood to enable the bidirectional transference of adipose fat and blood glucose from the liver, and are a major component of human skin oils. (Wikipedia) De novo biosynthesis of triglycerides is also known as the phosphatidic acid pathway, and it is mainly associated with the liver and adipose tissue. All membrane-localized enzymes are coloured dark green in the image. First, dihydroxyacetone phosphate (or glycerone phosphate) from glycolysis is used by the cytosolic enzyme glycerol-3-phosphate dehydrogenase [NAD(+)] to synthesize sn-glycerol 3-phosphate. Second, the mitochondrial outer membrane enzyme glycerol-3-phosphate acyltransferase esterifies an acyl-group to the sn-1 position of sn-glycerol 3-phosphate to form 1-acyl-sn-glycerol 3-phosphate (lysophosphatidic acid or LPA). The next three steps are localized to the endoplasmic reticulum membrane. The enzyme 1-acyl-sn-glycerol-3-phosphate acyltransferase converts LPA into phosphatidic acid (1,2-diacyl-sn-glycerol 3-phosphate) by esterifying an acyl-group to the sn-2 position of the glycerol backbone. Next, magnesium-dependent phosphatidate phosphatase catalyzes the conversion of phosphatidic acid into diacylglycerol. Last, the enzyme diacylglycerol O-acyltransferase synthesizes triacylglycerol from diacylglycerol and a fatty acyl-CoA.

## Reactions and transport
1. NADH + Dihydroxyacetone phosphate + Hydrogen Ion => NAD + Glycerol 3-phosphate; enzyme: Glycerol-3-phosphate dehydrogenase [NAD(+)], cytoplasmic (GPD1)
2. Gondoyl-CoA + Glycerol 3-phosphate => Coenzyme A + LPA(20:1(11Z)/0:0); enzyme: Glycerol-3-phosphate acyltransferase 1, mitochondrial (GPAM)
3. LPA(20:1(11Z)/0:0) + Palmityl-CoA => Coenzyme A + PA(20:1(11Z)/16:0); enzyme: 1-acyl-sn-glycerol-3-phosphate acyltransferase alpha (AGPAT1)
4. Water + PA(20:1(11Z)/16:0) => DG(20:1(11Z)/16:0/0:0) + Phosphate; enzyme: Phosphatidate phosphatase LPIN1 (LPIN1)
5. Gondoyl-CoA + DG(20:1(11Z)/16:0/0:0) => Coenzyme A + TG(20:1(11Z)/16:0/20:1(11Z)); enzyme: Diacylglycerol O-acyltransferase 1 (DGAT1)

## Linked pathways
Glycolysis via Dihydroxyacetone phosphate

## Proteins
Glycerol-3-phosphate acyltransferase 1, mitochondrial (GPAM, Q9HCL2); Glycerol-3-phosphate dehydrogenase [NAD(+)], cytoplasmic (GPD1, P21695); 1-acyl-sn-glycerol-3-phosphate acyltransferase alpha (AGPAT1, Q99943); Diacylglycerol O-acyltransferase 1 (DGAT1, O75907); Phosphatidate phosphatase LPIN1 (LPIN1, Q14693)

## Metabolites
Coenzyme A; DG(20:1(11Z)/16:0/0:0); Dihydroxyacetone phosphate; Glycerol 3-phosphate; Gondoyl-CoA; Hydrogen Ion; LPA(20:1(11Z)/0:0); NAD; NADH; PA(20:1(11Z)/16:0); Palmityl-CoA; Phosphate; TG(20:1(11Z)/16:0/20:1(11Z)); Water

## References
PMID 18238778, PMID 21873652, PMID 16214399, PMID 8944226, PMID 24549054, PMID 7772607, PMID 14702039, PMID 17974005